One subsystem of AGORA2 Kocuria palustris PEL, a genome-scale metabolic model of Kocuria palustris PEL, version 2.01: 11 reactions and 12 genes.
Reactions are grouped by the subsystem they have in other AGORA2 strains.

reaction | equation | compartment | EC | gene rule | PMID
N-Acetylglucosamine-6-Phosphate Deacetylase | N-acetyl-D-glucosamine 6-phosphate(2-) + Water → Acetate + D-Glucosamine 6-phosphate | cytoplasm | 3.5.1.25 | g.25806.CDS.1957 | -
Glucosamine-6-Phosphate Deaminase | D-Glucosamine 6-phosphate + Water → D-Fructose 6-phosphate + Ammonium | cytoplasm | 3.5.99.6 | g.25806.CDS.1674 | -
Glutamine-Fructose-6-Phosphate Transaminase | D-Fructose 6-phosphate + L-glutamine → D-Glucosamine 6-phosphate + L-glutamate | cytoplasm | 2.6.1.16 | 1236550.3.985.peg | -
Hexosaminidase | N,N-diacetylchitobiose + Water ⇌ 2 N-acetyl-D-glucosamine | cytoplasm | 3.2.1.52 | g.25806.CDS.594 | -
UDP-N-Acetylglucosamine Diphosphorylase | N-Acetyl-D-glucosamine 1-phosphate + proton + UTP → Diphosphate + UDP-N-acetyl-alpha-D-glucosamine(2-) | cytoplasm | 2.7.7.23 | 1236550.3.1023_5_4.peg | -
UDP-N-acetylglucosamine 2-epimerase | UDP-N-acetyl-alpha-D-glucosamine(2-) ⇌ UDP-N-acetyl-D-mannosamine | cytoplasm | 5.1.3.14 | g.25806.CDS.2137 | -
beta-1,4-N-acetylmannosaminyltransferase | UDP-N-acetyl-D-mannosamine + Undecaprenyl diphospho N-acetyl-glucosamine ⇌ N-Acetyl-beta-D-mannosaminyl-1,4-N-acetyl-D- glucosaminyldiphosphoundecaprenol + proton + UDP | cytoplasm | 2.4.1.187 | g.25806.CDS.581 | -
UDP-N-acetyl-D-glucosamine 2-epimerase (Hydrolysis) | Water + UDP-N-acetyl-alpha-D-glucosamine(2-) ⇌ N-acetyl-D-mannosamine + proton + UDP | cytoplasm | 3.2.1.183, 5.1.3.14, 5.1.3.7 | g.25806.CDS.2137 | -
UDP-N-Acetylglucosamine 4-Epimerase | UDP-N-acetyl-alpha-D-glucosamine(2-) ⇌ UDP-N-acetyl-D-galactosamine(2-) | cytoplasm | 5.1.3.7 | g.25806.CDS.2179 or g.25806.CDS.2031 | -
UDP-N-acetylglucosamine 1-carboxyvinyltransferase (EC 2.5.1.7) | Phosphoenolpyruvate + UDP-N-acetyl-alpha-D-glucosamine(2-) ⇌ hydrogenphosphate + UDP-N-acetyl-3-O-(1-carboxyvinyl)-D-glucosamine | cytoplasm | 2.5.1.7 | g.25806.CDS.1602 or g.25806.CDS.1465 | -
UDPgalactopyranose mutase | UDP-D-galactose(2-) → UDP-D-galacto-1,4-furanose | cytoplasm | 5.4.99.9 | g.25806.CDS.1140 | -

Genes: g.25806.CDS.1957, g.25806.CDS.594, g.25806.CDS.1674, 1236550.3.985.peg, g.25806.CDS.581, g.25806.CDS.2137, g.25806.CDS.2179, g.25806.CDS.2031, g.25806.CDS.1602, g.25806.CDS.1465, 1236550.3.1023_5_4.peg, g.25806.CDS.1140

Subsystem: Aminosugar metabolism